bin8.mdl (vicru93/Community-scale-metabolic-modelling-in-AD): Cell Envelope Biosynthesis
Organism: an organism or community that the file does not name
7 reactions and 7 genes.
The model file names no subsystems; reactions are grouped by the subsystem or pathway that their identifiers have in BiGG, VMH, KEGG or MetaCyc, so a group may be only a fragment of its pathway.

1. acyl-[acyl-carrier-protein] synthetase  (n-C16:1) (rxn08017_c0), EC 6.2.1.20
   ATP + ACP + hexadecenoate → PPi + AMP + 2 H+ + Hexadecenoyl-ACP  (cytosol)
   Genes: bin8.fa_assembly.RAST.CDS.301_mRNA and bin8.fa_assembly.RAST.CDS.990 and bin8.fa_assembly.RAST.CDS.301 and bin8.fa_assembly.RAST.CDS.990_mRNA

2. 3-hydroxyacyl-[acyl-carrier-protein] dehydratase (n-C12:1) (rxn07976_c0), EC 4.2.1.61
   (R)-3-hydroxy-cis-dodec-5-enoyl-[acyl-carrier protein] ⇌ H2O + trans-3-cis-5-dodecenoyl-[acyl-carrier protein]  (cytosol)
   Genes: bin8.fa_assembly.RAST.CDS.1116_mRNA and bin8.fa_assembly.RAST.CDS.1116

3. laurate-[acyl-carrier-protein] ligase (rxn08020_c0), EC 6.2.1.20
   ATP + ddca + ACP → PPi + AMP + H+ + Dodecanoyl-ACP  (cytosol)
   Genes: bin8.fa_assembly.RAST.CDS.301_mRNA and bin8.fa_assembly.RAST.CDS.990 and bin8.fa_assembly.RAST.CDS.301 and bin8.fa_assembly.RAST.CDS.990_mRNA

4. 3-hydroxyacyl-[acyl-carrier-protein] dehydratase (n-C18:0) (rxn07979_c0), EC 4.2.1.61
   R-3-Hydroxyoctadecanoyl-acyl-carrierprotein- ⇌ H2O + trans-octadec-2-enoyl-[acyl-carrier protein]  (cytosol)
   Genes: bin8.fa_assembly.RAST.CDS.1116_mRNA and bin8.fa_assembly.RAST.CDS.1116

5. enoyl-[acyl-carrier-protein] reductase (NADH) (n-C18:0) (rxn08396_c0), EC 1.3.1.9
   NADH + H+ + trans-octadec-2-enoyl-[acyl-carrier protein] ⇌ NAD + Octadecanoyl-ACP  (cytosol)
   Genes: bin8.fa_assembly.RAST.CDS.988

6. acyl-[acyl-carrier-protein] synthetase  (n-C14:1) (rxn08015_c0), EC 6.2.1.20
   ATP + ACP + tetradecenoate → PPi + AMP + 2 H+ + Tetradecenoyl-ACP  (cytosol)
   Genes: bin8.fa_assembly.RAST.CDS.301_mRNA and bin8.fa_assembly.RAST.CDS.990 and bin8.fa_assembly.RAST.CDS.301 and bin8.fa_assembly.RAST.CDS.990_mRNA

7. 3-hydroxyacyl-[acyl-carrier-protein] dehydratase (n-C14:1) (rxn07977_c0), EC 4.2.1.61
   (R)-3-hydroxy-cis-myristol-7-eoyl-[acyl-carrier protein] ⇌ H2O + trans-3-cis-7-myristoleoyl-[acyl-carrier protein]  (cytosol)
   Genes: bin8.fa_assembly.RAST.CDS.1116_mRNA and bin8.fa_assembly.RAST.CDS.1116

Genes: bin8.fa_assembly.RAST.CDS.301_mRNA, bin8.fa_assembly.RAST.CDS.990, bin8.fa_assembly.RAST.CDS.301, bin8.fa_assembly.RAST.CDS.990_mRNA, bin8.fa_assembly.RAST.CDS.1116_mRNA, bin8.fa_assembly.RAST.CDS.1116, bin8.fa_assembly.RAST.CDS.988